Squalene and cholesterol synthesis in Escherichia coli 93 0056
Subsystem of AGORA2 Escherichia coli 93 0056, a genome-scale metabolic model of Escherichia coli 93 0056, version 2.01. It holds 4 reactions and 7 genes.

- (R)-5-Diphosphomevalonate + ATP -> ADP + CO2 + Isopentenyl diphosphate + phosphate in the cytosol. Diphosphomevalonate Decarboxylase, Cytosol, encoded by WP_000137640.1.
- Isopentenyl diphosphate <-> Dimethylallyl diphosphate in the cytosol. Isopentenyl-Diphosphate D-Isomerase (EC 5.3.3.2), encoded by EC930056_RS07305 or WP_001192814.1.
- Farnesyl diphosphate <-> alpha-Farnesene + Diphosphate in the cytosol. (2E,6E)-farnesyl-diphosphate diphosphate-lyase(alpha-farnesene-forming), encoded by WP_001297933.1 or EC930056_RS09930.
- ATP + (R)-mevalonate -> (R)-5-phosphonatomevalonate(3-) + ADP + H+ in the cytosol. Mevalonate Kinase (ATP) Cytosol, encoded by WP_001219315.1 or EC930056_RS09790.